Pyruvate metabolism in Lacticaseibacillus brantae DSM 23927
Subsystem of Lactobacillus brantae DSM 23927 (Tjmoutinho/Lactobacillus), a genome-scale metabolic model of Lacticaseibacillus brantae DSM 23927. It holds 8 reactions and 9 genes.
The model file names no subsystems; reactions are grouped by the subsystem or pathway that their identifiers have in BiGG, VMH, KEGG or MetaCyc, so a group may be only a fragment of its pathway.

reaction | equation | compartment | EC | gene rule | PMID
(R)-Lactate:ferricytochrome-c 2-oxidoreductase | 2 Cytochrome c3+ + D-Lactate ⇌ Pyruvate + 2 H+ + 2 Cytochrome c2+ | cytosol | 1.1.2.4 | 1423727_._3_._peg_._1328 | -
Pyruvate:oxygen 2-oxidoreductase (phosphorylating) | O2 + Phosphate + Pyruvate + H+ → CO2 + H2O2 + Acetylphosphate | cytosol | 1.2.3.3 | 1423727_._3_._peg_._1171 or 1423727_._3_._peg_._140 | -
(R)-Lactate:NAD+ oxidoreductase | NAD + D-Lactate ⇌ NADH + Pyruvate + H+ | cytosol | 1.1.1.28 | 1423727_._3_._peg_._1328 or 1423727_._3_._peg_._1328 | -
(S)-Lactate:ferricytochrome-c 2-oxidoreductase | 2 Cytochrome c3+ + L-Lactate ⇌ Pyruvate + 2 H+ + 2 Cytochrome c2+ | cytosol | 1.1.2.3 | 1423727_._3_._peg_._1743 | -
Acetyl-CoA:formate C-acetyltransferase | Acetyl-CoA + Formate ⇌ CoA + Pyruvate | cytosol | 2.3.1.54 | 1423727_._3_._peg_._344 or 1423727_._3_._peg_._345 | -
oxaloacetate carboxy-lyase (pyruvate-forming) | Oxaloacetate + H+ → CO2 + Pyruvate | cytosol | 1.1.1.38, 1.1.1.40, 4.1.1.112 | 1423727_._3_._peg_._393 | -
(S)-malate:NAD+ oxidoreductase (decarboxylating) | NAD + L-Malate → NADH + CO2 + Pyruvate | cytosol | 1.1.1.38, 1.1.1.39 | 1423727_._3_._peg_._932 | -
(S)-lactate acetaldehyde-lyase (formate-forming) | L-Lactate ⇌ Formate + Acetaldehyde | cytosol | 4.1.2.36 | 1423727_._3_._peg_._1866 | -

Genes: 1423727_._3_._peg_._1171, 1423727_._3_._peg_._140, 1423727_._3_._peg_._1328, 1423727_._3_._peg_._393, 1423727_._3_._peg_._1743, 1423727_._3_._peg_._932, 1423727_._3_._peg_._1866, 1423727_._3_._peg_._344, 1423727_._3_._peg_._345